Cardiolipin Biosynthesis CL(12:0/i-12:0/18:2(9Z,11Z)/19:0) (SMP0267155)

Organism: Mus musculus
Category: Metabolite Pathway / Metabolic

Description:
Cardiolipin (CL) is an important component of the inner mitochondrial membrane where it constitutes about 20% of the total lipid composition. It is essential for the optimal function of numerous enzymes that are involved in mitochondrial energy metabolism (Wikipedia). Cardiolipin biosynthesis occurs mainly in the mitochondria, but there also exists an alternative synthesis route for CDP-diacylglycerol that takes place in the endoplasmic reticulum. This second route may supplement this pathway. All membrane-localized enzymes are coloured dark green in the image. First, dihydroxyacetone phosphate (or glycerone phosphate) from glycolysis is used by the cytosolic enzyme glycerol-3-phosphate dehydrogenase [NAD(+)] to synthesize sn-glycerol 3-phosphate. Second, the mitochondrial outer membrane enzyme glycerol-3-phosphate acyltransferase esterifies an acyl-group to the sn-1 position of sn-glycerol 3-phosphate to form 1-acyl-sn-glycerol 3-phosphate (lysophosphatidic acid or LPA). Third, the enzyme 1-acyl-sn-glycerol-3-phosphate acyltransferase converts LPA into phosphatidic acid (PA or 1,2-diacyl-sn-glycerol 3-phosphate) by esterifying an acyl-group to the sn-2 position of the glycerol backbone. PA is then transferred to the inner mitochondrial membrane to continue cardiolipin synthesis. Fourth, magnesium-dependent phosphatidate cytidylyltransferase catalyzes the conversion of PA into CDP-diacylglycerol. Fifth, CDP-diacylglycerol--glycerol-3-phosphate 3-phosphatidyltransferase synthesizes phosphatidylglycerophosphate (PGP). Sixth, phosphatidylglycerophosphatase and protein-tyrosine phosphatase dephosphorylates PGP to form phosphatidylglycerol (PG). Last, cardiolipin synthase catalyzes the synthesis of cardiolipin by transferring a phosphatidyl group from a second CDP-diacylglycerol to PG. It requires a divalent metal cation cofactor.

References:
PMID 3027100, PMID 3755721, PMID 3015943, PMID 1721057, PMID 16682971, PMID 16141072